Achromobacter xylosoxidans GCA_001051055.1 (cristalzucsd/Achromobacter_xylosoxidans): Intracellular demand
Organism: Achromobacter xylosoxidans
6 reactions.
The model file names no subsystems; reactions are grouped by the subsystem or pathway that their identifiers have in BiGG, VMH, KEGG or MetaCyc, so a group may be only a fragment of its pathway.

Boundary reactions, cytoplasm, leaves the system: S-Adenosyl-4-methylthio-2-oxobutanoate; 5'-deoxyribose; Oxamate; Aminoacetaldehyde; P-Cresol; (2R,4S)-2-methyl-2,3,3,4-tetrahydroxytetrahydrofuran.